One subsystem of ah1_transposed_filled_constrained (YahyaFarooqi/AntiGEM), a genome-scale metabolic model of Bacillus subtilis subsp. subtilis str. 168: 17 reactions and 18 genes.
The model file names no subsystems; reactions are grouped by the subsystem or pathway that their identifiers have in BiGG, VMH, KEGG or MetaCyc, so a group may be only a fragment of its pathway.

reaction | equation | compartment | EC | gene rule | PMID
D-alanine-D-alanine ligase (reversible) | 2 D-Alanine + ATP <=> ADP + D-Alanyl-D-alanine + H+ + Phosphate | cytosol | 6.3.2.4 | ddlA | -
UDP-N-acetylmuramoyl-L-alanyl-D-glutamyl-meso-2,6-diaminopimeloyl-D-alanyl-D-alanine synthetase | D-Alanyl-D-alanine + ATP + UDP-N-acetylmuramoyl-L-alanyl-D-gamma-glutamyl-meso-2,6-diaminopimelate => ADP + H+ + Phosphate + UDP-N-acetylmuramoyl-L-alanyl-D-glutamyl-meso-2,6-diaminopimeloyl-D-alanyl-D-alanine | cytosol | 6.3.2.10 | murF | -
Phospho-N-acetylmuramoyl-pentapeptide-transferase (meso-2,6-diaminopimelate) | Undecaprenyl phosphate + UDP-N-acetylmuramoyl-L-alanyl-D-glutamyl-meso-2,6-diaminopimeloyl-D-alanyl-D-alanine => Undecaprenyl-diphospho-N-acetylmuramoyl-L-alanyl-D-glutamyl-meso-2,6-diaminopimeloyl-D-alanyl-D-alanine + UMP | cytosol | 2.7.8.13 | mraY | -
UDP-N-acetylglucosamine-N-acetylmuramyl-(pentapeptide)pyrophosphoryl-undecaprenol N-acetylglucosamine transferase | UDP-N-acetyl-D-glucosamine + Undecaprenyl-diphospho-N-acetylmuramoyl-L-alanyl-D-glutamyl-meso-2,6-diaminopimeloyl-D-alanyl-D-alanine => H+ + Undecaprenyl-diphospho-N-acetylmuramoyl-(N-acetylglucosamine)-L-ala-D-glu-meso-2,6-diaminopimeloyl-D-ala-D-ala + UDP | cytosol | 2.4.1.227 | murG | -
Glucosamine-1-phosphate N-acetyltransferase | Acetyl-CoA + D-Glucosamine 1-phosphate <=> N-Acetyl-D-glucosamine 1-phosphate + CoA + H+ | cytosol | 2.3.1.4, 2.3.1.157 | glmU | -
UDP-N-acetylglucosamine diphosphorylase | N-Acetyl-D-glucosamine 1-phosphate + H+ + UTP <=> Diphosphate + UDP-N-acetyl-D-glucosamine | cytosol | 2.7.7.23 | glmU | -
UDP-N-acetylglucosamine 2-epimerase | UDP-N-acetyl-D-glucosamine <=> UDP-N-acetyl-D-mannosamine | cytosol | 5.1.3.14 | mnaA | -
UDP-N-acetylglucosamine 1-carboxyvinyltransferase | Phosphoenolpyruvate + UDP-N-acetyl-D-glucosamine => Phosphate + UDP-N-acetyl-3-O-(1-carboxyvinyl)-D-glucosamine | cytosol | 2.5.1.7 | murAA or murAB | -
UDP-N-acetylenolpyruvoylglucosamine reductase | H+ + NADPH + UDP-N-acetyl-3-O-(1-carboxyvinyl)-D-glucosamine => NADP+ + UDP-N-acetylmuramate | cytosol | 1.3.1.98 | murB | -
UDP-N-acetylmuramoyl-L-alanine synthetase | L-Alanine + ATP + UDP-N-acetylmuramate => ADP + H+ + Phosphate + UDP-N-acetylmuramoyl-L-alanine | cytosol | 6.3.2.8 | murC | -
UDP-N-acetylmuramoyl-L-alanyl-D-glutamate synthetase | ATP + D-Glutamate + UDP-N-acetylmuramoyl-L-alanine => ADP + H+ + Phosphate + UDP-N-acetylmuramoyl-L-alanyl-D-glutamate | cytosol | 6.3.2.9 | murD | -
UDP-N-acetylmuramoyl-L-alanyl-D-glutamyl-meso-2,6-diaminopimelate synthetase | Meso-2,6-Diaminoheptanedioate + ATP + UDP-N-acetylmuramoyl-L-alanyl-D-glutamate => ADP + H+ + Phosphate + UDP-N-acetylmuramoyl-L-alanyl-D-gamma-glutamyl-meso-2,6-diaminopimelate | cytosol | 6.3.2.13 | murE | -
UTP-glucose-1-phosphate uridylyltransferase (irreversible) | D-Glucose 1-phosphate + H+ + UTP <=> Diphosphate + UDPglucose | cytosol | 2.7.7.9, 2.7.7.64 | gtaB | -
Glutamate racemase | D-Glutamate <=> L-Glutamate | cytosol | 5.1.1.3 | murI or rcmE | -
Glutamine-fructose-6-phosphate transaminase | D-Fructose 6-phosphate + L-Glutamine => D-Glucosamine 6-phosphate + L-Glutamate | cytosol | 2.6.1.16 | glmS | -
Phosphoglucosamine mutase | D-Glucosamine 1-phosphate <=> D-Glucosamine 6-phosphate | cytosol | 5.4.2.10 | glmM | -
Undecaprenyl-diphosphatase | H2O + Undecaprenyl diphosphate => H+ + Phosphate + Undecaprenyl phosphate | cytosol | - | uppP | -

Genes: ddlA, glmU, gtaB, murI, rcmE, glmS, murE, mnaA, murG, murAA, murAB, murD, murC, murB, uppP, murF, mraY, glmM

Subsystem: Cell Envelope Biosynthesis